Mergem of Model Exported from COBRA Toolbox translated to bigg (mergem v1.1.0) (felipeg210303/GEMcompare): Fatty acid oxidation
Organism: an organism or community that the file does not name
5 reactions.
The model file names no subsystems; reactions are grouped by the subsystem or pathway that their identifiers have in BiGG, VMH, KEGG or MetaCyc, so a group may be only a fragment of its pathway.

- FAD + Octanoyl-CoA (n-C8:0CoA) ⇌ FADH2 + Trans-Oct-2-enoyl-CoA in the cytoplasm. Acyl-CoA dehydrogenase (octanoyl-CoA), no gene assigned.
- Decanoyl-CoA (n-C10:0CoA) + FAD ⇌ Trans-Dec-2-enoyl-CoA + FADH2 in the cytoplasm. Acyl-CoA dehydrogenase (decanoyl-CoA), no gene assigned.
- (S)-3-Hydroxyhexanoyl-CoA ⇌ H2O + Trans-Hex-2-enoyl-CoA in the cytoplasm. 3-hydroxyacyl-CoA dehydratase (3-hydroxyhexanoyl-CoA), no gene assigned.
- (S)-3-Hydroxytetradecanoyl-CoA ⇌ H2O + Trans-Tetradec-2-enoyl-CoA in the cytoplasm. 3-hydroxyacyl-CoA dehydratase (3-hydroxytetradecanoyl-CoA), no gene assigned.
- ATP + CoA + Octadecenoate (n-C18:1) → AMP + Octadecenoyl-CoA (n-C18:1CoA) + Diphosphate in the cytoplasm. Fatty acid  CoA ligase  octadecenoate, no gene assigned.